AGORA2 Klebsiella pneumoniae 1162281: NAD metabolism
Organism: Klebsiella pneumoniae 1162281
20 reactions and 31 genes.
Reactions are grouped by the subsystem they have in other AGORA2 strains.

reaction | equation | compartment | EC | gene rule | PMID
L-aspartate oxidase | L-aspartate + H2O + O2 → Hydrogen peroxide + Ammonium + Oxaloacetate | cytoplasm | 1.4.3.16 | WP_019705986.1 or kp1162281_RS25380 | -
L-aspartate oxidase | L-aspartate + Fumarate → H+ + Iminoaspartate + Succinate | cytoplasm | 1.4.3.16 | - | -
quinolinate synthase | Dihydroxyacetone phosphate + Iminoaspartate → 2 H2O + phosphate + quinolinate(2-) | cytoplasm | 4.1.99.- | 1037908.3.4712.peg | -
Nicotinate-Nucleotide Diphosphorylase (Carboxylating) | 2 H+ + 5-Phospho-alpha-D-ribose 1-diphosphate + quinolinate(2-) → CO2 + Nicotinate D-ribonucleotide + Diphosphate | cytoplasm | 2.4.2.19 | 1037908.3.3619.peg | -
Nicotinate-Nucleotide Adenylyltransferase | ATP + H+ + Nicotinate D-ribonucleotide → Deamino-NAD+ + Diphosphate | cytoplasm | 2.7.7.1, 2.7.7.18 | 1037908.3.2739_4.peg | -
NAD synthase (nh3) | ATP + Deamino-NAD+ + Ammonium → AMP + H+ + NAD+ + Diphosphate | cytoplasm | 6.3.1.5, 6.3.5.1 | 1037908.3.3057.peg | -
NAD Synthase (Glutamine-Hydrolysing) | ATP + Deamino-NAD+ + L-glutamine + H2O → AMP + L-glutamate + H+ + NAD+ + Diphosphate | cytoplasm | 6.3.5.1 | WP_019705984.1 | -
Nicotinate-nucleotide dimethylbenzimidazole phosphoribosyltransferase | 5,6-Dimethylbenzimidazole + Nicotinate D-ribonucleotide → N1-(5-Phospho-alpha-D-ribosyl)-5,6-dimethylbenzimidazole + H+ + Nicotinate | cytoplasm | 2.4.2.21 | kp1162281_RS03115 or kp1162281_RS11055 or WP_004143920.1 or WP_019705185.1 | -
NAPRTase | H+ + Nicotinate + 5-Phospho-alpha-D-ribose 1-diphosphate → Nicotinate D-ribonucleotide + Diphosphate | cytoplasm | 2.4.2.11 | WP_002898217.1 or kp1162281_RS00145 | -
Nicotinate D-Ribonucleotide Phosphohydrolase | H2O + Nicotinate D-ribonucleotide → Nicotinate D-ribonucleoside + phosphate | cytoplasm | 3.1.3.-, 3.1.3.5 | kp1162281_RS13245 or kp1162281_RS21315 | -
nucleotide phosphatase | H+ + Nicotinate + alpha-D-Ribose 1-phosphate ⇌ Nicotinate D-ribonucleoside + phosphate | cytoplasm | 2.4.2.1 | kp1162281_RS18130 or WP_002887789.1 | -
L-aspartate oxidase | L-aspartate + O2 → Hydrogen peroxide + H+ + Iminoaspartate | cytoplasm | 1.4.3.16 | 1037908.3.4897.peg | -
NAD Kinase | ATP + NAD+ → ADP + H+ + NADP+ | cytoplasm | 2.7.1.23 | kp1162281_RS23945 | -
NAD kinase (dTTP) | dTTP + NAD+ → dTDP + H+ + NADP+ | cytoplasm | 2.7.1.23 | kp1162281_RS23945 | -
NADP phosphatase | H2O + NADP+ → NAD+ + phosphate | cytoplasm | 3.1.3.-, 3.1.3.1, 3.1.3.2 | WP_002911505.1 | -
nicotinamide-nucleotide adenylyltransferase | ATP + H+ + NMN → NAD+ + Diphosphate | cytoplasm | 2.7.7.1, 2.7.7.18 | kp1162281_RS18155 or WP_004180506.1 or kp1162281_RS14110 | -
NMN phosphatase | ADP + H+ + NMN → ATP + N-Ribosylnicotinamide | cytoplasm | 3.1.3.2 | kp1162281_RS18155 or kp1162281_RS18315 | -
Purine-Nucleoside Phosphorylase | phosphate + N-Ribosylnicotinamide ⇌ H+ + Nicotinamide + alpha-D-Ribose 1-phosphate | cytoplasm | 2.4.2.-, 2.4.2.1 | kp1162281_RS18130 or WP_002887789.1 | -
nicotinamidase | H2O + Nicotinamide → Nicotinate + Ammonium | cytoplasm | 3.5.1.19 | kp1162281_RS17725 or WP_002898927.1 | -
NAD(P) transhydrogenase (B-specific) | NAD+ + NADPH ⇌ NADH + NADP+ | cytoplasm | 1.6.1.1 | WP_002883016.1 or kp1162281_RS21240 or kp1162281_RS23545 or WP_004183895.1 or kp1162281_RS23540 | -